Mergem of iBsu1103v2 translated to bigg (mergem v1.1.0) (felipeg210303/Bacillus_GEMs_Paper): Transport (part 2 of 2)
Organism: an organism or community that the file does not name
208 reactions and 211 genes.
The model file names no subsystems; reactions are grouped by the subsystem or pathway that their identifiers have in BiGG, VMH, KEGG or MetaCyc, so a group may be only a fragment of its pathway.

reaction | equation | compartment | EC | gene rule | PMID
GLUt4i | L-Glutamate_C5H8NO4 [extracellular space] + Na+_Na [extracellular space] ⇌ L-Glutamate_C5H8NO4 [cytosol] + Na+_Na [cytosol] | several | - | peg.913 or peg.1022 | -
Na+proline symport | L-Proline_C5H8NO2 [extracellular space] + Na+_Na [extracellular space] ⇌ L-Proline_C5H8NO2 [cytosol] + Na+_Na [cytosol] | several | - | peg.667 or peg.323 | -
Potassium uptake | K+_K [extracellular space] ⇌ K+_K [cytosol] | several | - | peg.1423 or peg.794 | -
thioglycolate transport via ABC system | H2O_H2O [cytosol] + ATP_C10H13N5O13P3 [cytosol] + Thioglycolate_C2H3O2S [extracellular space] → ADP_C10H13N5O10P2 [cytosol] + Phosphate_HO4P [cytosol] + H+_H [cytosol] + Thioglycolate_C2H3O2S [cytosol] | several | - | GAPFILLING | -
Glucose-1-phosphate transport via phosphate antiport | 2 Phosphate_HO4P [cytosol] + Glucose-1-phosphate_C6H12O9P [extracellular space] ⇌ 2 Phosphate_HO4P [extracellular space] + Glucose-1-phosphate_C6H12O9P [cytosol] | several | - | BIOLOGGAPFILLING | -
Fructose-6-phosphate transport via phosphate antiport | 2 Phosphate_HO4P [cytosol] + D-fructose-6-phosphate_C6H12O9P [extracellular space] ⇌ 2 Phosphate_HO4P [extracellular space] + D-fructose-6-phosphate_C6H12O9P [cytosol] | several | - | BIOLOGGAPFILLING | -
sulfoacetate transport via ABC system | H2O_H2O [cytosol] + ATP_C10H13N5O13P3 [cytosol] + Sulfoacetate_C2H2O5S [extracellular space] → ADP_C10H13N5O10P2 [cytosol] + Phosphate_HO4P [cytosol] + H+_H [cytosol] + Sulfoacetate_C2H2O5S [cytosol] | several | - | peg.882 and peg.883 and peg.884 | -
D-ribose transport out via ABC system | H2O_H2O [cytosol] + ATP_C10H13N5O13P3 [cytosol] + D-Ribose_C5H10O5 [cytosol] → ADP_C10H13N5O10P2 [cytosol] + Phosphate_HO4P [cytosol] + H+_H [cytosol] + D-Ribose_C5H10O5 [extracellular space] | several | - | peg.3600 and peg.3601 and peg.3602 and peg.3603 | -
D-Ribose ABC transport | H2O_H2O [cytosol] + ATP_C10H13N5O13P3 [cytosol] + D-Ribose_C5H10O5 [extracellular space] → ADP_C10H13N5O10P2 [cytosol] + Phosphate_HO4P [cytosol] + H+_H [cytosol] + D-Ribose_C5H10O5 [cytosol] | several | - | (peg.3600 and peg.3601 and peg.3602 and peg.3603) or (peg.3157 and peg.3158 and peg.3159 and peg.3160) or (peg.3030 and peg.3031 and peg.3032) or (peg.3261 and peg.3264 and peg.3265 and peg.3266) | -
Puromycin efflux  via ABC system | H2O_H2O [cytosol] + ATP_C10H13N5O13P3 [cytosol] + Puromycin_C22H30N7O5 [cytosol] → ADP_C10H13N5O10P2 [cytosol] + Phosphate_HO4P [cytosol] + H+_H [cytosol] + Puromycin_C22H30N7O5 [extracellular space] | several | - | peg.308 | -
diphosphate transport in via ABC system | H2O_H2O [cytosol] + ATP_C10H13N5O13P3 [cytosol] + PPi_H2O7P2 [extracellular space] → ADP_C10H13N5O10P2 [cytosol] + Phosphate_HO4P [cytosol] + PPi_H2O7P2 [cytosol] + H+_H [cytosol] | several | - | GAPFILLING | -
MOPS transport via ABC system | H2O_H2O [cytosol] + ATP_C10H13N5O13P3 [cytosol] + MOPS_C7H14NO4S [extracellular space] → ADP_C10H13N5O10P2 [cytosol] + Phosphate_HO4P [cytosol] + H+_H [cytosol] + MOPS_C7H14NO4S [cytosol] | several | - | peg.882 and peg.883 and peg.884 | -
methanesulfonate transport via ABC system | H2O_H2O [cytosol] + ATP_C10H13N5O13P3 [cytosol] + methanesulfonate_CH3O3S [extracellular space] → ADP_C10H13N5O10P2 [cytosol] + Phosphate_HO4P [cytosol] + H+_H [cytosol] + methanesulfonate_CH3O3S [cytosol] | several | - | peg.882 and peg.883 and peg.884 | -
molybdate transport via ABC system | H2O_H2O [cytosol] + ATP_C10H13N5O13P3 [cytosol] + Molybdate_H2MoO4 [extracellular space] → ADP_C10H13N5O10P2 [cytosol] + Phosphate_HO4P [cytosol] + H+_H [cytosol] + Molybdate_H2MoO4 [cytosol] | several | - | peg.3343 and peg.3344 and peg.3345 | -
lipoic acid transport via ABC system | H2O_H2O [cytosol] + ATP_C10H13N5O13P3 [cytosol] + Lipoate_C8H13O2S2 [extracellular space] → ADP_C10H13N5O10P2 [cytosol] + Phosphate_HO4P [cytosol] + H+_H [cytosol] + Lipoate_C8H13O2S2 [cytosol] | several | - | GAPFILLING | -
cysteate transport via ABC system | H2O_H2O [cytosol] + ATP_C10H13N5O13P3 [cytosol] + L-Cysteate_C3H6NO5S [extracellular space] → ADP_C10H13N5O10P2 [cytosol] + Phosphate_HO4P [cytosol] + H+_H [cytosol] + L-Cysteate_C3H6NO5S [cytosol] | several | - | peg.882 and peg.883 and peg.884 | -
Lactose transport out via ABC system | H2O_H2O [cytosol] + ATP_C10H13N5O13P3 [cytosol] + LACT_C12H22O11 [extracellular space] → ADP_C10H13N5O10P2 [cytosol] + Phosphate_HO4P [cytosol] + H+_H [cytosol] + LACT_C12H22O11 [cytosol] | several | - | (peg.697 and peg.698 and peg.699) or peg.711 | -
lanthionine transport via ABC system | H2O_H2O [cytosol] + ATP_C10H13N5O13P3 [cytosol] + Lanthionine_C6H10N2O4S [extracellular space] → ADP_C10H13N5O10P2 [cytosol] + Phosphate_HO4P [cytosol] + H+_H [cytosol] + Lanthionine_C6H10N2O4S [cytosol] | several | - | GAPFILLING | -
Isethionate transport via ABC system | H2O_H2O [cytosol] + ATP_C10H13N5O13P3 [cytosol] + Isethionate_C2H5O4S [extracellular space] → ADP_C10H13N5O10P2 [cytosol] + Phosphate_HO4P [cytosol] + H+_H [cytosol] + Isethionate_C2H5O4S [cytosol] | several | - | peg.882 and peg.883 and peg.884 | -
hexanesulfonate transport via ABC system | H2O_H2O [cytosol] + ATP_C10H13N5O13P3 [cytosol] + hexanesulfonate_C6H13O3S [extracellular space] → ADP_C10H13N5O10P2 [cytosol] + Phosphate_HO4P [cytosol] + H+_H [cytosol] + hexanesulfonate_C6H13O3S [cytosol] | several | - | peg.882 and peg.883 and peg.884 | -
gamma-butyrobetaine transport in via ABC system | H2O_H2O [cytosol] + ATP_C10H13N5O13P3 [cytosol] + gamma-butyrobetaine_C7H15NO2 [extracellular space] → ADP_C10H13N5O10P2 [cytosol] + Phosphate_HO4P [cytosol] + H+_H [cytosol] + gamma-butyrobetaine_C7H15NO2 [cytosol] | several | - | peg.299 and peg.300 and peg.301 | -
iron (III) dicitrate transport via ABC system | H2O_H2O [cytosol] + ATP_C10H13N5O13P3 [cytosol] + 2 Citrate_C6H5O7 [extracellular space] + fe3_Fe [extracellular space] → ADP_C10H13N5O10P2 [cytosol] + Phosphate_HO4P [cytosol] + H+_H [cytosol] + 2 Citrate_C6H5O7 [cytosol] + fe3_Fe [cytosol] | several | - | (peg.844 and peg.845 and peg.846) or peg.3299 | -
ethanesulfonate transport via ABC system | H2O_H2O [cytosol] + ATP_C10H13N5O13P3 [cytosol] + ethanesulfonate_C2H5O3S [extracellular space] → ADP_C10H13N5O10P2 [cytosol] + Phosphate_HO4P [cytosol] + H+_H [cytosol] + ethanesulfonate_C2H5O3S [cytosol] | several | - | peg.882 and peg.883 and peg.884 | -
Deoxyribose transport via ABC system | H2O_H2O [cytosol] + ATP_C10H13N5O13P3 [cytosol] + Thyminose_C5H10O4 [extracellular space] → ADP_C10H13N5O10P2 [cytosol] + Phosphate_HO4P [cytosol] + H+_H [cytosol] + Thyminose_C5H10O4 [cytosol] | several | - | peg.3600 and peg.3601 and peg.3602 and peg.3603 | -
ecotine transport in via ABC system | H2O_H2O [cytosol] + ATP_C10H13N5O13P3 [cytosol] + Ectoine_C6H10N2O2 [extracellular space] → ADP_C10H13N5O10P2 [cytosol] + Phosphate_HO4P [cytosol] + H+_H [cytosol] + Ectoine_C6H10N2O2 [cytosol] | several | - | peg.3386 and peg.3387 and peg.3388 and peg.3389 | -
Djenkolate transporter via ABC system | H2O_H2O [cytosol] + ATP_C10H13N5O13P3 [cytosol] + Djenkolate_C7H14N2O4S2 [extracellular space] → ADP_C10H13N5O10P2 [cytosol] + Phosphate_HO4P [cytosol] + H+_H [cytosol] + Djenkolate_C7H14N2O4S2 [cytosol] | several | - | BIOLOGGAPFILLING | -
Dipeptide transport via ABC system (gly-gln) | H2O_H2O [cytosol] + ATP_C10H13N5O13P3 [cytosol] + Gly-Gln_C7H13N3O4 [extracellular space] → ADP_C10H13N5O10P2 [cytosol] + Phosphate_HO4P [cytosol] + H+_H [cytosol] + Gly-Gln_C7H13N3O4 [cytosol] | several | - | peg.1295 and peg.1296 and peg.1297 and peg.1298 | -
Dipeptide transport via ABC system (gly-asn) | H2O_H2O [cytosol] + ATP_C10H13N5O13P3 [cytosol] + gly-asn-L_C6H11N3O4 [extracellular space] → ADP_C10H13N5O10P2 [cytosol] + Phosphate_HO4P [cytosol] + H+_H [cytosol] + gly-asn-L_C6H11N3O4 [cytosol] | several | - | peg.1295 and peg.1296 and peg.1297 and peg.1298 | -
Dipeptide transport via ABC system (ala-thr) | H2O_H2O [cytosol] + ATP_C10H13N5O13P3 [cytosol] + ala-L-Thr-L_C7H14N2O4 [extracellular space] → ADP_C10H13N5O10P2 [cytosol] + Phosphate_HO4P [cytosol] + H+_H [cytosol] + ala-L-Thr-L_C7H14N2O4 [cytosol] | several | - | peg.1295 and peg.1296 and peg.1297 and peg.1298 | -
Dipeptide transport via ABC system (ala-leu) | H2O_H2O [cytosol] + ATP_C10H13N5O13P3 [cytosol] + Ala-Leu_C9H18N2O3 [extracellular space] → ADP_C10H13N5O10P2 [cytosol] + Phosphate_HO4P [cytosol] + H+_H [cytosol] + Ala-Leu_C9H18N2O3 [cytosol] | several | - | peg.1295 and peg.1296 and peg.1297 and peg.1298 | -
Dipeptide transport via ABC system (ala-his) | H2O_H2O [cytosol] + ATP_C10H13N5O13P3 [cytosol] + Ala-His [extracellular space] → ADP_C10H13N5O10P2 [cytosol] + Phosphate_HO4P [cytosol] + H+_H [cytosol] + Ala-His [cytosol] | several | 3.6.3.23, 3.A.1.5.- | peg.1295 and peg.1296 and peg.1297 and peg.1298 | -
Dipeptide transport via ABC system (ala-glu) | H2O_H2O [cytosol] + ATP_C10H13N5O13P3 [cytosol] + ala-L-glu-L_C8H13N2O5 [extracellular space] → ADP_C10H13N5O10P2 [cytosol] + Phosphate_HO4P [cytosol] + H+_H [cytosol] + ala-L-glu-L_C8H13N2O5 [cytosol] | several | - | peg.1295 and peg.1296 and peg.1297 and peg.1298 | -
Dipeptide transport via ABC system (ala-gly) | H2O_H2O [cytosol] + ATP_C10H13N5O13P3 [cytosol] + L-alanylglycine_C5H10N2O3 [extracellular space] → ADP_C10H13N5O10P2 [cytosol] + Phosphate_HO4P [cytosol] + H+_H [cytosol] + L-alanylglycine_C5H10N2O3 [cytosol] | several | - | peg.1295 and peg.1296 and peg.1297 and peg.1298 | -
Dipeptide transport via ABC system (ala-gln) | H2O_H2O [cytosol] + ATP_C10H13N5O13P3 [cytosol] + Ala-Gln_C8H15N3O4 [extracellular space] → ADP_C10H13N5O10P2 [cytosol] + Phosphate_HO4P [cytosol] + H+_H [cytosol] + Ala-Gln_C8H15N3O4 [cytosol] | several | - | peg.1295 and peg.1296 and peg.1297 and peg.1298 | -
Dipeptide transport via ABC system (cgly) | H2O_H2O [cytosol] + ATP_C10H13N5O13P3 [cytosol] + Cys-Gly_C5H10N2O3S [extracellular space] → ADP_C10H13N5O10P2 [cytosol] + Phosphate_HO4P [cytosol] + H+_H [cytosol] + Cys-Gly_C5H10N2O3S [cytosol] | several | - | peg.1295 and peg.1296 and peg.1297 and peg.1298 | -
Dipeptide transport via ABC system (gly-pro-L) | H2O_H2O [cytosol] + ATP_C10H13N5O13P3 [cytosol] + gly-pro-L_C7H12N2O3 [extracellular space] → ADP_C10H13N5O10P2 [cytosol] + Phosphate_HO4P [cytosol] + H+_H [cytosol] + gly-pro-L_C7H12N2O3 [cytosol] | several | - | peg.1295 and peg.1296 and peg.1297 and peg.1298 | -
Dipeptide transport via ABC system (gly-asp) | H2O_H2O [cytosol] + ATP_C10H13N5O13P3 [cytosol] + gly-asp-L_C6H9N2O5 [extracellular space] → ADP_C10H13N5O10P2 [cytosol] + Phosphate_HO4P [cytosol] + H+_H [cytosol] + gly-asp-L_C6H9N2O5 [cytosol] | several | - | peg.1295 and peg.1296 and peg.1297 and peg.1298 | -
Dipeptide transport via ABC system (met-ala) | H2O_H2O [cytosol] + ATP_C10H13N5O13P3 [cytosol] + met-L-ala-L_C8H15N2O3S [extracellular space] → ADP_C10H13N5O10P2 [cytosol] + Phosphate_HO4P [cytosol] + H+_H [cytosol] + met-L-ala-L_C8H15N2O3S [cytosol] | several | - | peg.1295 and peg.1296 and peg.1297 and peg.1298 | -
Dipeptide transport via ABC system (gly-met) | H2O_H2O [cytosol] + ATP_C10H13N5O13P3 [cytosol] + Gly-Met_C7H14N2O3S [extracellular space] → ADP_C10H13N5O10P2 [cytosol] + Phosphate_HO4P [cytosol] + H+_H [cytosol] + Gly-Met_C7H14N2O3S [cytosol] | several | - | peg.1295 and peg.1296 and peg.1297 and peg.1298 | -
Dipeptide transport via ABC system (gly-glu) | H2O_H2O [cytosol] + ATP_C10H13N5O13P3 [cytosol] + gly-glu-L_C7H11N2O5 [extracellular space] → ADP_C10H13N5O10P2 [cytosol] + Phosphate_HO4P [cytosol] + H+_H [cytosol] + gly-glu-L_C7H11N2O5 [cytosol] | several | - | peg.1295 and peg.1296 and peg.1297 and peg.1298 | -
Dipeptide transport via ABC system (ala-asp) | H2O_H2O [cytosol] + ATP_C10H13N5O13P3 [cytosol] + ala-L-asp-L_C7H11N2O5 [extracellular space] → ADP_C10H13N5O10P2 [cytosol] + Phosphate_HO4P [cytosol] + H+_H [cytosol] + ala-L-asp-L_C7H11N2O5 [cytosol] | several | - | peg.1295 and peg.1296 and peg.1297 and peg.1298 | -
Copper export via ATPase | H2O_H2O [cytosol] + ATP_C10H13N5O13P3 [cytosol] + Cu2+_Cu [cytosol] → ADP_C10H13N5O10P2 [cytosol] + Phosphate_HO4P [cytosol] + Cu2+_Cu [extracellular space] + H+_H [cytosol] | several | 3.6.3, 3.6.3.4 | peg.396 or peg.3356 | -
cadmium transport out via ABC system | H2O_H2O [cytosol] + ATP_C10H13N5O13P3 [cytosol] + Cd2+_Cd [cytosol] → ADP_C10H13N5O10P2 [cytosol] + Phosphate_HO4P [cytosol] + H+_H [cytosol] + Cd2+_Cd [extracellular space] | several | 3.6.3.3, 3.6.3.46 | peg.1387 or peg.3355 | -
Cobalamin uptake in via ABC transport | H2O_H2O [cytosol] + ATP_C10H13N5O13P3 [cytosol] + Vitamin B12r [extracellular space] → ADP_C10H13N5O10P2 [cytosol] + Phosphate_HO4P [cytosol] + H+_H [cytosol] + Vitamin B12r [cytosol] | several | - | peg.3322 and peg.3323 and peg.3324 | -
butanesulfonate transport via ABC system | H2O_H2O [cytosol] + ATP_C10H13N5O13P3 [cytosol] + butanesulfonate_C4H9O3S [extracellular space] → ADP_C10H13N5O10P2 [cytosol] + Phosphate_HO4P [cytosol] + H+_H [cytosol] + butanesulfonate_C4H9O3S [cytosol] | several | - | peg.882 and peg.883 and peg.884 | -
arsenobetaine transport in via ABC system | H2O_H2O [cytosol] + ATP_C10H13N5O13P3 [cytosol] + ARSENOBETAINE [extracellular space] → ADP_C10H13N5O10P2 [cytosol] + Phosphate_HO4P [cytosol] + H+_H [cytosol] + ARSENOBETAINE [cytosol] | several | - | peg.299 and peg.300 and peg.301 | -
CYSTabc L-cystine transport via ABC system | H2O_H2O [cytosol] + ATP_C10H13N5O13P3 [cytosol] + L-Cystine_C6H12N2O4S2 [extracellular space] → ADP_C10H13N5O10P2 [cytosol] + Phosphate_HO4P [cytosol] + H+_H [cytosol] + L-Cystine_C6H12N2O4S2 [cytosol] | several | - | peg.3953 and peg.3954 and peg.3955 | -
Cysteine uptake | H2O_H2O [cytosol] + ATP_C10H13N5O13P3 [cytosol] + L-Cysteine_C3H7NO2S [extracellular space] → ADP_C10H13N5O10P2 [cytosol] + Phosphate_HO4P [cytosol] + H+_H [cytosol] + L-Cysteine_C3H7NO2S [cytosol] | several | - | peg.3953 and peg.3954 and peg.3955 | -
L-Methionine ABC transport | H2O_H2O [cytosol] + ATP_C10H13N5O13P3 [cytosol] + L-Methionine_C5H11NO2S [extracellular space] → ADP_C10H13N5O10P2 [cytosol] + Phosphate_HO4P [cytosol] + L-Methionine_C5H11NO2S [cytosol] + H+_H [cytosol] | several | - | (peg.3278 and peg.3279 and peg.3280) or (peg.907 and peg.908 and peg.911) or (peg.3044 and peg.3045 and peg.3048) | -
2-(beta-D-Glucosyl)-sn-glycerol ABC transport | H2O_H2O [cytosol] + ATP_C10H13N5O13P3 [cytosol] + 2-(beta-D-Glucosyl)-sn-glycerol_C9H18O8 [extracellular space] → ADP_C10H13N5O10P2 [cytosol] + Phosphate_HO4P [cytosol] + H+_H [cytosol] + 2-(beta-D-Glucosyl)-sn-glycerol_C9H18O8 [cytosol] | several | - | (peg.3157 and peg.3158 and peg.3159 and peg.3160) or (peg.3030 and peg.3031 and peg.3032) or (peg.3261 and peg.3264 and peg.3265 and peg.3266) | -
Fe3+-ABC transport | H2O_H2O [cytosol] + ATP_C10H13N5O13P3 [cytosol] + fe3_Fe [extracellular space] → ADP_C10H13N5O10P2 [cytosol] + Phosphate_HO4P [cytosol] + H+_H [cytosol] + fe3_Fe [cytosol] | several | 3.6.3.30 | (peg.381 and peg.382 and peg.383 and peg.384) or (peg.161 and peg.162 and peg.163) | -
Vitamin ABC transport | H2O_H2O [cytosol] + ATP_C10H13N5O13P3 [cytosol] + Vitamin B12 [extracellular space] → ADP_C10H13N5O10P2 [cytosol] + Phosphate_HO4P [cytosol] + H+_H [cytosol] + Vitamin B12 [cytosol] | several | - | peg.3322 and peg.3323 and peg.3324 | -
Ferrichrome ABC transport | H2O_H2O [cytosol] + ATP_C10H13N5O13P3 [cytosol] + Ferrichrome_C27H45FeN9O12 [extracellular space] → ADP_C10H13N5O10P2 [cytosol] + Phosphate_HO4P [cytosol] + H+_H [cytosol] + Ferrichrome_C27H45FeN9O12 [cytosol] | several | - | peg.3336 and peg.3337 and peg.3338 and peg.3339 | -
Crotono-betaine ABC transport | H2O_H2O [cytosol] + ATP_C10H13N5O13P3 [cytosol] + crotonobetaine [extracellular space] → ADP_C10H13N5O10P2 [cytosol] + Phosphate_HO4P [cytosol] + H+_H [cytosol] + crotonobetaine [cytosol] | several | - | peg.299 and peg.300 and peg.301 | -
Butyro-betaine ABC transport | H2O_H2O [cytosol] + ATP_C10H13N5O13P3 [cytosol] + Butyro-betaine [extracellular space] → ADP_C10H13N5O10P2 [cytosol] + Phosphate_HO4P [cytosol] + H+_H [cytosol] + Butyro-betaine [cytosol] | several | - | peg.299 and peg.300 and peg.301 | -
glycerol transport in/out via diffusion reversible | Glycerol_C3H8O3 [cytosol] ⇌ Glycerol_C3H8O3 [extracellular space] | several | - | peg.928 | -
Glycogen transport in | Glycogen_C30H52O26 [extracellular space] ⇌ Glycogen_C30H52O26 [cytosol] | several | - | BIOLOGGAPFILLING | -
D-glucosamine 6-phosphate reversible uniport | D-Glucosamine phosphate [extracellular space] ⇌ D-Glucosamine phosphate [cytosol] | several | - | BIOLOGGAPFILLING | -
D-glucosamine transport via PEPPyr PTS | Phosphoenolpyruvate_C3H3O6P [cytosol] + GLUM_C6H14NO5 [extracellular space] ⇌ Pyruvate_C3H3O3 [cytosol] + D-Glucosamine phosphate [cytosol] | several | - | peg.1392 and peg.1393 and peg.236 | -
sucrose transport via PEPPyr PTS | Phosphoenolpyruvate_C3H3O6P [cytosol] + Sucrose_C12H22O11 [extracellular space] ⇌ Pyruvate_C3H3O3 [cytosol] + 6-Phosphosucrose_C12H22O14P [cytosol] | several | - | peg.1392 and peg.1393 and peg.3810 | -
D-mannose transport via PEPPyr PTS | Phosphoenolpyruvate_C3H3O6P [cytosol] + D-Mannose_C6H12O6 [extracellular space] ⇌ Pyruvate_C3H3O3 [cytosol] + D-mannose-6-phosphate_C6H12O9P [cytosol] | several | - | peg.1202 and peg.1392 and peg.1393 | -
Galactitol transport via PEPPyr PTS | Phosphoenolpyruvate_C3H3O6P [cytosol] + Dulcose_C6H14O6 [extracellular space] ⇌ Pyruvate_C3H3O3 [cytosol] + Galactitol 1-phosphate [cytosol] | several | - | BIOLOGGAPFILLING | -
D-fructose transport via PEPPyr PTS | Phosphoenolpyruvate_C3H3O6P [cytosol] + D-Fructose_C6H12O6 [extracellular space] ⇌ Pyruvate_C3H3O3 [cytosol] + D-fructose-1-phosphate_C6H12O9P [cytosol] | several | - | (peg.1392 and peg.1442 and peg.2707) or (peg.1392 and peg.2707 and peg.2708 and peg.2709 and peg.2710) | -
arbutin transport via PEPPyr PTS | Phosphoenolpyruvate_C3H3O6P [cytosol] + Ursin_C12H16O7 [extracellular space] ⇌ Pyruvate_C3H3O3 [cytosol] + Arbutin-6P_C12H16O10P [cytosol] | several | - | peg.1392 and peg.1393 and peg.3932 | -
N-Acetyl-D-glucosamine transport via PEPPyr PTS | Phosphoenolpyruvate_C3H3O6P [cytosol] + N-Acetyl-D-glucosamine_C8H15NO6 [extracellular space] ⇌ Pyruvate_C3H3O3 [cytosol] + N-Acetyl-D-glucosamine 6-phosphate [cytosol] | several | - | peg.1392 and peg.1393 and peg.770 | -
Glucose-phosphotransferase (PTS) system | D-Glucose_C6H12O6 [extracellular space] + Phosphoenolpyruvate_C3H3O6P [cytosol] ⇌ Pyruvate_C3H3O3 [cytosol] + D-glucose-6-phosphate_C6H12O9P [cytosol] | several | - | (peg.1391 and peg.1392 and peg.1393) or (peg.820 and peg.1392 and peg.1393) or (peg.168 and peg.1392 and peg.1393) or (peg.4018 and peg.1392 and peg.1393) | -
Dihydroxyacetone transport via facilitated diffusion | Glycerone_C3H6O3 [extracellular space] ⇌ Glycerone_C3H6O3 [cytosol] | several | - | BIOLOGGAPFILLING | -
arsenite transporter via uniport | Arsenite_H3O3As [cytosol] ⇌ Arsenite_H3O3As [extracellular space] | several | - | peg.2581 or peg.3610 or peg.534 | -
Arsenate transporter | Arsenate_HO4As [cytosol] → Arsenate_HO4As [extracellular space] | several | - | peg.2581 or peg.3610 or peg.534 | -
D-arabinose reversible transport | D-Arabinose_C5H10O5 [extracellular space] ⇌ D-Arabinose_C5H10O5 [cytosol] | several | - | BIOLOGGAPFILLING | -
antimonite  transporter via uniport | Antimonite_Sb [cytosol] ⇌ Antimonite_Sb [extracellular space] | several | 2.A.59.-.- | GAPFILLING | -
L-arabinitol transport via passive diffusion | L-Lyxitol_C5H12O5 [extracellular space] ⇌ L-Lyxitol_C5H12O5 [cytosol] | several | - | BIOLOGGAPFILLING | -
O2 transport via diffusion | O2_O2 [extracellular space] ⇌ O2_O2 [cytosol] | several | - | none (spontaneous) | -
Ammonia transport via diffusion | NH3_H4N [extracellular space] ⇌ NH3_H4N [cytosol] | several | - | peg.3658 | -
maltose transport via PEPPyr PTS | Phosphoenolpyruvate_C3H3O6P [cytosol] + Maltose_C12H22O11 [extracellular space] → Pyruvate_C3H3O3 [cytosol] + maltose-6-phosphate_C12H22O14P [cytosol] | several | - | peg.1392 and peg.1393 and peg.820 | -
Choline ABC transport | H2O_H2O [cytosol] + ATP_C10H13N5O13P3 [cytosol] + Choline sulfate [extracellular space] → ADP_C10H13N5O10P2 [cytosol] + Phosphate_HO4P [cytosol] + H+_H [cytosol] + Choline sulfate [cytosol] | several | - | (peg.3376 and peg.3377 and peg.3378 and peg.3379) or (peg.3386 and peg.3387 and peg.3388 and peg.3389) | -
Betaine-ABC transport | H2O_H2O [cytosol] + ATP_C10H13N5O13P3 [cytosol] + BET_C5H11NO2 [extracellular space] → ADP_C10H13N5O10P2 [cytosol] + Phosphate_HO4P [cytosol] + H+_H [cytosol] + BET_C5H11NO2 [cytosol] | several | - | peg.299 and peg.300 and peg.301 | -
D-Methionine-ABC transport | H2O_H2O [cytosol] + ATP_C10H13N5O13P3 [cytosol] + D-Methionine_C5H11NO2S [extracellular space] → ADP_C10H13N5O10P2 [cytosol] + Phosphate_HO4P [cytosol] + H+_H [cytosol] + D-Methionine_C5H11NO2S [cytosol] | several | - | (peg.3278 and peg.3279 and peg.3280) or (peg.907 and peg.908 and peg.911) or (peg.3044 and peg.3045 and peg.3048) | -
Carnitine-ABC transport | H2O_H2O [cytosol] + ATP_C10H13N5O13P3 [cytosol] + Carnitine_C7H15NO3 [extracellular space] → ADP_C10H13N5O10P2 [cytosol] + Phosphate_HO4P [cytosol] + H+_H [cytosol] + Carnitine_C7H15NO3 [cytosol] | several | - | peg.3386 and peg.3387 and peg.3388 and peg.3389 | -
Thiamin-ABC transport | H2O_H2O [cytosol] + ATP_C10H13N5O13P3 [cytosol] + Thiamin_C12H17N4OS [extracellular space] → ADP_C10H13N5O10P2 [cytosol] + Phosphate_HO4P [cytosol] + H+_H [cytosol] + Thiamin_C12H17N4OS [cytosol] | several | - | peg.1323 and peg.1324 and peg.1325 and peg.1326 | -
L-Arabinose-ABC transport | H2O_H2O [cytosol] + ATP_C10H13N5O13P3 [cytosol] + L-Arabinose [extracellular space] → ADP_C10H13N5O10P2 [cytosol] + Phosphate_HO4P [cytosol] + H+_H [cytosol] + L-Arabinose [cytosol] | several | - | (peg.2876 and peg.2877 and peg.2878) or (peg.3030 and peg.3031 and peg.3032) or (peg.3157 and peg.3158 and peg.3159 and peg.3160) or (peg.3261 and peg.3264 and peg.3265 and peg.3266) | -
D-Xylose-ABC transport | H2O_H2O [cytosol] + ATP_C10H13N5O13P3 [cytosol] + Xylose_C5H10O5 [extracellular space] → ADP_C10H13N5O10P2 [cytosol] + Phosphate_HO4P [cytosol] + H+_H [cytosol] + Xylose_C5H10O5 [cytosol] | several | - | (peg.3157 and peg.3158 and peg.3159 and peg.3160) or (peg.3030 and peg.3031 and peg.3032) or (peg.3261 and peg.3264 and peg.3265 and peg.3266) | -
Maltose-ABC transport | H2O_H2O [cytosol] + ATP_C10H13N5O13P3 [cytosol] + Maltose_C12H22O11 [extracellular space] → ADP_C10H13N5O10P2 [cytosol] + Phosphate_HO4P [cytosol] + H+_H [cytosol] + Maltose_C12H22O11 [cytosol] | several | - | (peg.697 and peg.698 and peg.699) or peg.711 | -
L-Glutamine-ABC transport | H2O_H2O [cytosol] + ATP_C10H13N5O13P3 [cytosol] + L-Glutamine_C5H10N2O3 [extracellular space] → ADP_C10H13N5O10P2 [cytosol] + Phosphate_HO4P [cytosol] + L-Glutamine_C5H10N2O3 [cytosol] + H+_H [cytosol] | several | 3.6.3.21 | peg.2745 and peg.2746 and peg.2747 and peg.2748 | -
Choline-ABC transport | H2O_H2O [cytosol] + ATP_C10H13N5O13P3 [cytosol] + Choline_C5H14NO [extracellular space] → ADP_C10H13N5O10P2 [cytosol] + Phosphate_HO4P [cytosol] + H+_H [cytosol] + Choline_C5H14NO [cytosol] | several | - | (peg.3376 and peg.3377 and peg.3378 and peg.3379) or (peg.3386 and peg.3387 and peg.3388 and peg.3389) | -
Heme-ABC transport | H2O_H2O [cytosol] + ATP_C10H13N5O13P3 [cytosol] + Heme_C34H30FeN4O4 [extracellular space] → ADP_C10H13N5O10P2 [cytosol] + Phosphate_HO4P [cytosol] + Heme_C34H30FeN4O4 [cytosol] + H+_H [cytosol] | several | - | peg.749 and peg.750 and peg.751 and peg.752 | -
Manganese-ABC transport | H2O_H2O [cytosol] + ATP_C10H13N5O13P3 [cytosol] + Mn2+_Mn [extracellular space] → ADP_C10H13N5O10P2 [cytosol] + Phosphate_HO4P [cytosol] + Mn2+_Mn [cytosol] + H+_H [cytosol] | several | 3.6.3.35 | peg.3077 and peg.3078 and peg.3079 and peg.3080 | -
Zinc-ABC transport | H2O_H2O [cytosol] + ATP_C10H13N5O13P3 [cytosol] + Zn2+_Zn [extracellular space] → ADP_C10H13N5O10P2 [cytosol] + Phosphate_HO4P [cytosol] + Zn2+_Zn [cytosol] + H+_H [cytosol] | several | - | (peg.286 and peg.287 and peg.288) or peg.3355 or peg.1387 | -